# Carbon metabolism - Pseudemcibacter aquimaris
KEGG pathway paqi01200
Organism: Pseudemcibacter aquimaris (Prokaryotes > Bacteria > Alphaproteobacteria > Pseudemcibacter)
Projected from a reference pathway through KEGG orthologs, so not all of it need apply to this organism.
Class: Pathway map

## Citrate cycle (TCA cycle, Krebs cycle) (module M00009, complete in this genome)
Step 1: Acetyl-CoA + Oxaloacetate <=> Citrate. Citrate + CoA <=> Acetyl-CoA + H2O + Oxaloacetate (R00351, EC 2.3.3.1). Catalysed by citrate synthase: KW060_05510.
Step 2: Citrate => Isocitrate. Citrate <=> cis-Aconitate + H2O (R01325, EC 4.2.1.3). Catalysed by aconitate hydratase: acnA (KW060_00220). Then: Isocitrate <=> cis-Aconitate + H2O (R01900, EC 4.2.1.3). Catalysed by aconitate hydratase: acnA. Alternatively: Citrate <=> Isocitrate (R01324, EC 4.2.1.3). Catalysed by aconitate hydratase: acnA.
Step 3: Isocitrate => 2-Oxoglutarate. Isocitrate + NADP+ <=> Oxalosuccinate + NADPH + H+ (R01899, EC 1.1.1.42). Catalysed by isocitrate dehydrogenase: KW060_05195. Then: Oxalosuccinate <=> 2-Oxoglutarate + CO2 (R00268, EC 1.1.1.42). Catalysed by isocitrate dehydrogenase: KW060_05195. Alternatively: Isocitrate + NADP+ <=> 2-Oxoglutarate + CO2 + NADPH + H+ (R00267, EC 1.1.1.42). Catalysed by isocitrate dehydrogenase: KW060_05195.
Step 4: 2-Oxoglutarate + Enzyme N6-(lipoyl)lysine => [Dihydrolipoyllysine-residue succinyltransferase] S-succinyldihydrolipoyllysine. 2-Oxoglutarate + Thiamin diphosphate <=> 3-Carboxy-1-hydroxypropyl-ThPP + CO2 (R00621, EC 1.2.4.2). Catalysed by 2-oxoglutarate dehydrogenase E1 component: KW060_14670. Then: 3-Carboxy-1-hydroxypropyl-ThPP + Enzyme N6-(lipoyl)lysine <=> [Dihydrolipoyllysine-residue succinyltransferase] S-succinyldihydrolipoyllysine + Thiamin diphosphate (R03316, EC 1.2.4.2). Catalysed by 2-oxoglutarate dehydrogenase E1 component: KW060_14670. Alternatively: 2-Oxoglutarate + Enzyme N6-(lipoyl)lysine <=> [Dihydrolipoyllysine-residue succinyltransferase] S-succinyldihydrolipoyllysine + CO2 (R01700, EC 1.2.4.2). Catalysed by 2-oxoglutarate dehydrogenase E1 component: KW060_14670.
Step 5: [Dihydrolipoyllysine-residue succinyltransferase] S-succinyldihydrolipoyllysine => Succinyl-CoA + Enzyme N6-(dihydrolipoyl)lysine. Succinyl-CoA + Enzyme N6-(dihydrolipoyl)lysine <=> CoA + [Dihydrolipoyllysine-residue succinyltransferase] S-succinyldihydrolipoyllysine (R02570, EC 2.3.1.61). Catalysed by 2-oxoglutarate dehydrogenase E2 component (dihydrolipoamide succinyltransferase): odhB (KW060_14665).
Step 6: Enzyme N6-(dihydrolipoyl)lysine => Enzyme N6-(lipoyl)lysine. Enzyme N6-(dihydrolipoyl)lysine + NAD+ <=> Enzyme N6-(lipoyl)lysine + NADH + H+ (R07618, EC 1.8.1.4). Catalysed by dihydrolipoyl dehydrogenase: KW060_04760, lpdA (KW060_06675), lpdA (KW060_14660).
- Alternative to steps 4-5: 2-Oxoglutarate <=> Succinyl-CoA. 2 Reduced ferredoxin + Succinyl-CoA + CO2 + 2 H+ <=> 2 Oxidized ferredoxin + 2-Oxoglutarate + CoA (R01197, EC 1.2.7.11, 1.2.7.3). Catalysed by 2-oxoglutarate/2-oxoacid ferredoxin oxidoreductase subunit alpha: KW060_09400; 2-oxoglutarate/2-oxoacid ferredoxin oxidoreductase subunit beta: KW060_09395.
Step 7: Succinyl-CoA <=> Succinate. ATP + Succinate + CoA <=> ADP + Orthophosphate + Succinyl-CoA (R00405, EC 6.2.1.5). Catalysed by succinyl-CoA synthetase alpha subunit: sucD (KW060_14675); succinyl-CoA synthetase beta subunit: sucC (KW060_14680).
Step 8: Succinate <=> Fumarate. Quinone + Succinate <=> Hydroquinone + Fumarate (R02164, EC 1.3.5.1). Catalysed by succinate dehydrogenase flavoprotein subunit: sdhA (KW060_00375); succinate dehydrogenase iron-sulfur subunit: KW060_00370; succinate dehydrogenase cytochrome b subunit: sdhC (KW060_00385); succinate dehydrogenase membrane anchor subunit: sdhD (KW060_00380).
Step 9: Fumarate <=> (S)-Malate. (S)-Malate <=> Fumarate + H2O (R01082, EC 4.2.1.2). Catalysed by fumarate hydratase, class I: KW060_13055.
Step 10: (S)-Malate <=> Oxaloacetate. (S)-Malate + NAD+ <=> Oxaloacetate + NADH + H+ (R00342, EC 1.1.1.37). Catalysed by malate dehydrogenase: mdh (KW060_14685).

## Glycolysis, core module involving three-carbon compounds (module M00002, complete in this genome)
Step 1: Glycerone phosphate <=> D-Glyceraldehyde 3-phosphate. D-Glyceraldehyde 3-phosphate <=> Glycerone phosphate (R01015, EC 5.3.1.1). Catalysed by triosephosphate isomerase (TIM): tpiA (KW060_08705).
Step 2: D-Glyceraldehyde 3-phosphate <=> 3-Phospho-D-glyceroyl phosphate. D-Glyceraldehyde 3-phosphate + Orthophosphate + NAD+ <=> 3-Phospho-D-glyceroyl phosphate + NADH + H+ (R01061, EC 1.2.1.12). Catalysed by glyceraldehyde 3-phosphate dehydrogenase (phosphorylating): gap (KW060_01385).
Step 3: 3-Phospho-D-glyceroyl phosphate <=> 3-Phospho-D-glycerate. ATP + 3-Phospho-D-glycerate <=> ADP + 3-Phospho-D-glyceroyl phosphate (R01512, EC 2.7.2.3). Catalysed by phosphoglycerate kinase: KW060_01380.
Step 4: 3-Phospho-D-glycerate <=> 2-Phospho-D-glycerate. 2-Phospho-D-glycerate <=> 3-Phospho-D-glycerate (R01518, EC 5.4.2.12). Catalysed by 2,3-bisphosphoglycerate-independent phosphoglycerate mutase: gpmI (KW060_14535).
Step 5: 2-Phospho-D-glycerate <=> Phosphoenolpyruvate. 2-Phospho-D-glycerate <=> Phosphoenolpyruvate + H2O (R00658, EC 4.2.1.11). Catalysed by enolase 1/2/3: eno (KW060_08690).
Step 6: Phosphoenolpyruvate => Pyruvate. ATP + Pyruvate <=> ADP + Phosphoenolpyruvate (R00200, EC 2.7.1.40). Catalysed by pyruvate kinase: pyk (KW060_09235).

## Pentose phosphate pathway, oxidative phase, glucose-6P => ribulose-5P (module M00006, complete in this genome)
Step 1: beta-D-Glucose 6-phosphate => D-Glucono-1,5-lactone 6-phosphate. beta-D-Glucose 6-phosphate + NADP+ <=> D-Glucono-1,5-lactone 6-phosphate + NADPH + H+ (R02736, EC 1.1.1.363, 1.1.1.49). Catalysed by glucose-6-phosphate 1-dehydrogenase: KW060_10835. Alternatively: beta-D-Glucose 6-phosphate + NAD+ <=> D-Glucono-1,5-lactone 6-phosphate + NADH + H+ (R10907, EC 1.1.1.363). Catalysed by glucose-6-phosphate 1-dehydrogenase: KW060_10835.
Step 2: D-Glucono-1,5-lactone 6-phosphate => 6-Phospho-D-gluconate. D-Glucono-1,5-lactone 6-phosphate + H2O <=> 6-Phospho-D-gluconate (R02035, EC 3.1.1.31). Catalysed by 6-phosphogluconolactonase: pgl (KW060_10830).
Step 3: 6-Phospho-D-gluconate => D-Ribulose 5-phosphate. 6-Phospho-D-gluconate + NADP+ <=> D-Ribulose 5-phosphate + CO2 + NADPH + H+ (R01528, EC 1.1.1.44). Catalysed by 6-phosphogluconate dehydrogenase: gnd (KW060_12475). Alternatively: 6-Phospho-D-gluconate + NAD+ <=> D-Ribulose 5-phosphate + CO2 + NADH + H+ (R10221, EC 1.1.1.343). Catalysed by 6-phosphogluconate dehydrogenase: gnd.

## Pentose phosphate pathway, non-oxidative phase, fructose-6P => ribose-5P (module M00007, complete in this genome)
Step 1: D-Fructose 6-phosphate + D-Glyceraldehyde 3-phosphate <=> D-Erythrose 4-phosphate + D-Xylulose 5-phosphate (R01067, EC 2.2.1.1). Catalysed by transketolase: tkt (KW060_01390).
Step 2: D-Erythrose 4-phosphate + D-Fructose 6-phosphate <=> Sedoheptulose 7-phosphate + D-Glyceraldehyde 3-phosphate. Sedoheptulose 7-phosphate + D-Glyceraldehyde 3-phosphate <=> D-Erythrose 4-phosphate + D-Fructose 6-phosphate (R08575, EC 2.2.1.2). Catalysed by transaldolase: fsa (KW060_14600).
Step 3: Sedoheptulose 7-phosphate + D-Glyceraldehyde 3-phosphate <=> D-Ribose 5-phosphate + D-Xylulose 5-phosphate (R01641, EC 2.2.1.1). Catalysed by transketolase: tkt.
Step 4: D-Xylulose 5-phosphate <=> D-Ribulose 5-phosphate. D-Ribulose 5-phosphate <=> D-Xylulose 5-phosphate (R01529, EC 5.1.3.1). Catalysed by ribulose-phosphate 3-epimerase: rpe (KW060_15585).
Step 5: D-Ribulose 5-phosphate <=> D-Ribose 5-phosphate. D-Ribose 5-phosphate <=> D-Ribulose 5-phosphate (R01056, EC 5.3.1.6). Catalysed by ribose 5-phosphate isomerase B: rpiB (KW060_03990).

## Glycine cleavage system (module M00621, complete in this genome)
Step 1: Glycine + Lipoylprotein <=> [Protein]-S8-aminomethyldihydrolipoyllysine + CO2 (R03425, EC 1.4.4.2). Catalysed by glycine cleavage system P protein (glycine dehydrogenase) subunit 1: gcvPA (KW060_02145); glycine cleavage system P protein (glycine dehydrogenase) subunit 2: gcvPB (KW060_02140).
Step 2: [Protein]-S8-aminomethyldihydrolipoyllysine + Tetrahydrofolate <=> Dihydrolipoylprotein + 5,10-Methylenetetrahydrofolate + Ammonia (R04125, EC 2.1.2.10). Catalysed by glycine cleavage system T protein (aminomethyltransferase): KW060_01100, gcvT (KW060_02155), KW060_13905.
Step 3: Dihydrolipoylprotein => Lipoylprotein. Dihydrolipoylprotein + NAD+ <=> Lipoylprotein + NADH + H+ (R03815, EC 1.8.1.4). Catalysed by dihydrolipoyl dehydrogenase: KW060_04760, lpdA.
Step 4: From the substrate of step 2: Glycine + Tetrahydrofolate => Ammonia + 5,10-Methylenetetrahydrofolate. Glycine + Tetrahydrofolate + NAD+ <=> 5,10-Methylenetetrahydrofolate + Ammonia + CO2 + NADH + H+ (R01221, EC 1.4.1.27). Catalysed by glycine cleavage system P protein (glycine dehydrogenase) subunit 1: gcvPA; glycine cleavage system P protein (glycine dehydrogenase) subunit 2: gcvPB; dihydrolipoyl dehydrogenase: KW060_04760, lpdA; glycine cleavage system T protein (aminomethyltransferase): KW060_01100, gcvT, KW060_13905; glycine cleavage system H protein: gcvH (KW060_02150).

## Serine biosynthesis, glycerate-3P => serine (module M00020, complete in this genome)
Step 1: 3-Phospho-D-glycerate => 3-Phosphonooxypyruvate. 3-Phospho-D-glycerate + NAD+ <=> 3-Phosphonooxypyruvate + NADH + H+ (R01513, EC 1.1.1.95). Catalysed by D-3-phosphoglycerate dehydrogenase / 2-oxoglutarate reductase: serA (KW060_01510), KW060_09155.
Step 2: 3-Phosphonooxypyruvate => O-Phospho-L-serine. O-Phospho-L-serine + 2-Oxoglutarate <=> 3-Phosphonooxypyruvate + L-Glutamate (R04173, EC 2.6.1.52). Catalysed by phosphoserine aminotransferase: KW060_01505.
Step 3: O-Phospho-L-serine => L-Serine. O-Phospho-L-serine + H2O <=> L-Serine + Orthophosphate (R00582, EC 3.1.3.3). Catalysed by phosphoserine phosphatase: serB (KW060_10300).

## Propanoyl-CoA metabolism, propanoyl-CoA => succinyl-CoA (module M00741, complete in this genome)
Step 1: Propanoyl-CoA => (S)-Methylmalonyl-CoA. ATP + Propanoyl-CoA + HCO3- <=> ADP + Orthophosphate + (S)-Methylmalonyl-CoA (R01859, EC 6.4.1.3). Catalysed by propionyl-CoA carboxylase alpha subunit: KW060_03280; propionyl-CoA carboxylase beta subunit: KW060_03275.
Step 2: (S)-Methylmalonyl-CoA => (R)-Methylmalonyl-CoA. (R)-Methylmalonyl-CoA <=> (S)-Methylmalonyl-CoA (R02765, EC 5.1.99.1). Catalysed by methylmalonyl-CoA/ethylmalonyl-CoA epimerase: mce (KW060_05400).
Step 3: (R)-Methylmalonyl-CoA <=> Succinyl-CoA (R00833, EC 5.4.99.2). Catalysed by methylmalonyl-CoA mutase: scpA (KW060_01305).

## Cysteine biosynthesis, serine => cysteine (module M00021, complete in this genome)
Step 1: L-Serine => O-Acetyl-L-serine. L-Serine + Acetyl-CoA <=> O-Acetyl-L-serine + CoA (R00586, EC 2.3.1.30). Catalysed by serine O-acetyltransferase: cysE (KW060_02595).
Step 2: O-Acetyl-L-serine + Hydrogen sulfide => L-Cysteine. O-Acetyl-L-serine + Hydrogen sulfide <=> L-Cysteine + Acetate (R00897, EC 2.5.1.47). Catalysed by cysteine synthase: KW060_02600, cysK (KW060_08825), cysK (KW060_09120).

## CAM (Crassulacean acid metabolism), light (module M00169, complete in this genome)
Step 1: (S)-Malate <=> Pyruvate + CO2. (S)-Malate + NADP+ <=> Pyruvate + CO2 + NADPH + H+ (R00216, EC 1.1.1.40). Catalysed by malate dehydrogenase (oxaloacetate-decarboxylating)(NADP+): KW060_09045.
Step 2: Pyruvate => Phosphoenolpyruvate. ATP + Pyruvate + Orthophosphate <=> AMP + Phosphoenolpyruvate + Diphosphate (R00206, EC 2.7.9.1). Catalysed by pyruvate, orthophosphate dikinase: ppdK (KW060_02465).

## Reductive pentose phosphate cycle (Calvin cycle) (module M00165, partly present)
Step 1: CO2 + D-Ribulose 1,5-bisphosphate => 3-Phospho-D-glycerate. Reaction R00024. No gene is listed for this step.
Step 2: 3-Phospho-D-glycerate <=> 3-Phospho-D-glyceroyl phosphate. Reaction R01512 (KW060_01380), as in step 3 of module M00002.
Step 3: 3-Phospho-D-glyceroyl phosphate <=> D-Glyceraldehyde 3-phosphate. Reaction R01061 (gap), as in step 2 of module M00002.
Step 4: D-Glyceraldehyde 3-phosphate <=> Glycerone phosphate. Reaction R01015 (tpiA), as in step 1 of module M00002.
Step 5: D-Glyceraldehyde 3-phosphate + Glycerone phosphate <=> D-Fructose 1,6-bisphosphate. D-Fructose 1,6-bisphosphate <=> Glycerone phosphate + D-Glyceraldehyde 3-phosphate (R01068, EC 4.1.2.13). Catalysed by fructose-bisphosphate aldolase, class II: fbaA (KW060_03235).
Step 6: D-Fructose 1,6-bisphosphate => D-Fructose 6-phosphate. D-Fructose 1,6-bisphosphate + H2O <=> D-Fructose 6-phosphate + Orthophosphate (R00762, EC 3.1.3.11). Catalysed by fructose-1,6-bisphosphatase II / sedoheptulose-1,7-bisphosphatase: glpX (KW060_03735).
Step 7: D-Fructose 6-phosphate + D-Glyceraldehyde 3-phosphate <=> D-Erythrose 4-phosphate + D-Xylulose 5-phosphate. Reaction R01067 (tkt), as in step 1 of module M00007.
Step 8: D-Erythrose 4-phosphate + Glycerone phosphate => Sedoheptulose 1,7-bisphosphate. Sedoheptulose 1,7-bisphosphate <=> Glycerone phosphate + D-Erythrose 4-phosphate (R01829, EC 4.1.2.13). Catalysed by fructose-bisphosphate aldolase, class II: fbaA.
Step 9: From the product of step 7: D-Erythrose 4-phosphate + D-Fructose 6-phosphate <=> Sedoheptulose 7-phosphate + D-Glyceraldehyde 3-phosphate. Reaction R08575 (fsa), as in step 2 of module M00007.
Step 10: From the product of step 8: Sedoheptulose 1,7-bisphosphate => Sedoheptulose 7-phosphate. Sedoheptulose 1,7-bisphosphate + H2O <=> Sedoheptulose 7-phosphate + Orthophosphate (R01845, EC 3.1.3.11, 3.1.3.37). Catalysed by fructose-1,6-bisphosphatase II / sedoheptulose-1,7-bisphosphatase: glpX.
Step 11: Sedoheptulose 7-phosphate + D-Glyceraldehyde 3-phosphate <=> D-Ribose 5-phosphate + D-Xylulose 5-phosphate. Reaction R01641 (tkt), as in step 3 of module M00007.
Step 12: D-Ribose 5-phosphate <=> D-Ribulose 5-phosphate. Reaction R01056 (rpiB), as in step 5 of module M00007.
Step 13: From the product of step 11: D-Xylulose 5-phosphate <=> D-Ribulose 5-phosphate. Reaction R01529 (rpe), as in step 4 of module M00007.
Step 14: D-Ribulose 5-phosphate => D-Ribulose 1,5-bisphosphate. Reaction R01523. No gene is listed for this step.

## Glycolysis (Embden-Meyerhof pathway), glucose => pyruvate (module M00001, partly present)
Step 1: alpha-D-Glucose => alpha-D-Glucose 6-phosphate. ATP + alpha-D-Glucose <=> ADP + alpha-D-Glucose 6-phosphate (R01786, EC 2.7.1.2). Catalysed by glucokinase: glk (KW060_10825), KW060_12380.
Step 2: alpha-D-Glucose 6-phosphate <=> D-Fructose 6-phosphate. Reaction R13199. No gene is listed for this step.
Step 3: D-Fructose 6-phosphate => D-Fructose 1,6-bisphosphate. ATP + D-Fructose 6-phosphate <=> ADP + D-Fructose 1,6-bisphosphate (R00756, EC 2.7.1.11). Catalysed by ATP-dependent phosphofructokinase / diphosphate-dependent phosphofructokinase: KW060_14735.
Step 4: D-Fructose 1,6-bisphosphate <=> Glycerone phosphate + D-Glyceraldehyde 3-phosphate. Reaction R01068 (fbaA), as in step 5 of module M00165.
Step 5: Glycerone phosphate <=> D-Glyceraldehyde 3-phosphate. Reaction R01015 (tpiA), as in step 1 of module M00002.
Step 6: D-Glyceraldehyde 3-phosphate <=> 3-Phospho-D-glyceroyl phosphate. Reaction R01061 (gap), as in step 2 of module M00002.
Step 7: 3-Phospho-D-glyceroyl phosphate <=> 3-Phospho-D-glycerate. Reaction R01512 (KW060_01380), as in step 3 of module M00002.
Step 8: 3-Phospho-D-glycerate <=> 2-Phospho-D-glycerate. Reaction R01518 (gpmI), as in step 4 of module M00002.
Step 9: 2-Phospho-D-glycerate <=> Phosphoenolpyruvate. Reaction R00658 (eno), as in step 5 of module M00002.
Step 10: Phosphoenolpyruvate => Pyruvate. Reaction R00200 (pyk), as in step 6 of module M00002.

## Reductive citrate cycle (Arnon-Buchanan cycle) (module M00173, partly present)
Step 1: Acetyl-CoA <=> Pyruvate. 2 Reduced ferredoxin + Acetyl-CoA + CO2 + 2 H+ <=> 2 Oxidized ferredoxin + Pyruvate + CoA (R01196, EC 1.2.7.11). Catalysed by 2-oxoglutarate/2-oxoacid ferredoxin oxidoreductase subunit alpha: KW060_09400; 2-oxoglutarate/2-oxoacid ferredoxin oxidoreductase subunit beta: KW060_09395.
Step 2: Pyruvate => Phosphoenolpyruvate. Reaction R00206 (ppdK), as in step 2 of module M00169.
Step 3: Phosphoenolpyruvate => Oxaloacetate. Reaction R00345. No gene is listed for this step.
- Alternative to steps 2-3: Pyruvate => Oxaloacetate. ATP + Pyruvate + HCO3- <=> ADP + Orthophosphate + Oxaloacetate (R00344, EC 6.4.1.1). Catalysed by pyruvate carboxylase: pyc (KW060_07580).
Step 4: Oxaloacetate <=> (S)-Malate. Reaction R00342 (mdh), as in step 10 of module M00009.
Step 5: (S)-Malate <=> Fumarate. Reaction R01082 (KW060_13055), as in step 9 of module M00009.
Step 6: Fumarate <=> Succinate. Reaction R02164 (sdhA, KW060_00370, sdhC, sdhD), as in step 8 of module M00009.
Step 7: Succinate <=> Succinyl-CoA. Reaction R00405 (sucD, sucC), as in step 7 of module M00009.
Step 8: Succinyl-CoA <=> 2-Oxoglutarate. Reaction R01197 (KW060_09400, KW060_09395), as in the alternative to steps 4-5 of module M00009.
Step 9: 2-Oxoglutarate <=> Isocitrate. Reaction R00267 (KW060_05195), as in step 3 of module M00009.
Step 10: Isocitrate => cis-Aconitate. Reaction R01900 (acnA), as in step 2 of module M00009.
Step 11: cis-Aconitate => Citrate. Reaction R01325 (acnA), as in step 2 of module M00009.
Step 12: Citrate => (3S)-Citryl-CoA. Reaction R01322. No gene is listed for this step.
Step 13: (3S)-Citryl-CoA => Oxaloacetate + Acetyl-CoA. Reaction R00354. No gene is listed for this step.

## Formaldehyde assimilation, serine pathway (module M00346, partly present)
Step 1: Glycine => L-Serine. 5,10-Methylenetetrahydrofolate + Glycine + H2O <=> Tetrahydrofolate + L-Serine (R00945, EC 2.1.2.1). Catalysed by glycine hydroxymethyltransferase: KW060_03995.
Step 2: L-Serine => Hydroxypyruvate. L-Serine + Glyoxylate <=> Hydroxypyruvate + Glycine (R00588, EC 2.6.1.45). Catalysed by alanine-glyoxylate transaminase / serine-glyoxylate transaminase / serine-pyruvate transaminase: KW060_03335.
Step 3: Hydroxypyruvate => D-Glycerate. Reaction R01388. No gene is listed for this step.
Step 4: D-Glycerate => 2-Phospho-D-glycerate. D-Glycerate + ATP <=> 2-Phospho-D-glycerate + ADP (R08572, EC 2.7.1.165). Catalysed by glycerate 2-kinase: KW060_04940.
Step 5: 2-Phospho-D-glycerate <=> Phosphoenolpyruvate. Reaction R00658 (eno), as in step 5 of module M00002.
Step 6: Phosphoenolpyruvate => Oxaloacetate. Reaction R00345. No gene is listed for this step.
Step 7: Oxaloacetate <=> (S)-Malate. Reaction R00342 (mdh), as in step 10 of module M00009.
Step 8: (S)-Malate => L-Malyl-CoA. Reaction R01256. No gene is listed for this step.
Step 9: L-Malyl-CoA <=> Glyoxylate. Reaction R00473. No gene is listed for this step.
Step 10: Glyoxylate => Glycine. Reaction R00588 (KW060_03335), as in step 2 of module M00346.

## Further reactions
- Acetyl-CoA => Malonyl-CoA. ATP + Acetyl-CoA + HCO3- <=> ADP + Orthophosphate + Malonyl-CoA (R00742, EC 6.4.1.2). Catalysed by acetyl-CoA carboxylase, biotin carboxylase subunit: accC (KW060_09455); acetyl-CoA carboxylase carboxyl transferase subunit alpha: KW060_15390; acetyl-CoA carboxylase carboxyl transferase subunit beta: accD (KW060_02240); acetyl-CoA carboxylase biotin carboxyl carrier protein: accB (KW060_09450).
- 3-Hydroxypropionyl-CoA => Propenoyl-CoA. 3-Hydroxypropionyl-CoA <=> Propenoyl-CoA + H2O (R03045, EC 4.2.1.17). Catalysed by 3-hydroxyacyl-CoA dehydrogenase / enoyl-CoA hydratase / 3-hydroxybutyryl-CoA epimerase / enoyl-CoA isomerase: fadB (KW060_12040).
- Crotonoyl-CoA <=> (S)-3-Hydroxybutanoyl-CoA. (S)-3-Hydroxybutanoyl-CoA <=> Crotonoyl-CoA + H2O (R03026, EC 4.2.1.17). Catalysed by 3-hydroxyacyl-CoA dehydrogenase / enoyl-CoA hydratase / 3-hydroxybutyryl-CoA epimerase / enoyl-CoA isomerase: fadB.
- (S)-3-Hydroxybutanoyl-CoA <=> Acetoacetyl-CoA. (S)-3-Hydroxybutanoyl-CoA + NAD+ <=> Acetoacetyl-CoA + NADH + H+ (R01975, EC 1.1.1.35). Catalysed by 3-hydroxyacyl-CoA dehydrogenase / enoyl-CoA hydratase / 3-hydroxybutyryl-CoA epimerase / enoyl-CoA isomerase: fadB; 3-hydroxyacyl-CoA dehydrogenase: KW060_14105.
- Acetoacetyl-CoA <=> Acetyl-CoA. 2 Acetyl-CoA <=> CoA + Acetoacetyl-CoA (R00238, EC 2.3.1.9). Catalysed by acetyl-CoA C-acetyltransferase: KW060_02785.
- (2S)-Ethylmalonyl-CoA <=> (2R)-Ethylmalonyl-CoA (R09979, EC 5.1.99.1). Catalysed by methylmalonyl-CoA/ethylmalonyl-CoA epimerase: mce.
- Glyoxylate + L-Glutamate => 2-Oxoglutarate + Glycine. Glycine + 2-Oxoglutarate <=> Glyoxylate + L-Glutamate (R00372, EC 2.6.1.44). Catalysed by alanine-glyoxylate transaminase / serine-glyoxylate transaminase / serine-pyruvate transaminase: KW060_03335.
- Glyoxylate => Glycine. L-Alanine + Glyoxylate <=> Pyruvate + Glycine (R00369, EC 2.6.1.44). Catalysed by alanine-glyoxylate transaminase / serine-glyoxylate transaminase / serine-pyruvate transaminase: KW060_03335.
- Acetate => Acetyl-CoA. ATP + Acetate + CoA <=> AMP + Diphosphate + Acetyl-CoA (R00235, EC 6.2.1.1). Catalysed by acetyl-CoA synthetase: acs (KW060_01155).
- Formate + Tetrahydrofolate => 10-Formyltetrahydrofolate. Tetrahydrofolate + Formate + ATP <=> ADP + Orthophosphate + 10-Formyltetrahydrofolate (R00943, EC 6.3.4.3). Catalysed by formate--tetrahydrofolate ligase: KW060_03820.
- 10-Formyltetrahydrofolate => 5,10-Methenyltetrahydrofolate. 5,10-Methenyltetrahydrofolate + H2O <=> 10-Formyltetrahydrofolate + H+ (R01655, EC 3.5.4.9). Catalysed by methylenetetrahydrofolate dehydrogenase (NADP+) / methenyltetrahydrofolate cyclohydrolase: folD (KW060_00165).
- 5,10-Methenyltetrahydrofolate => 5,10-Methylenetetrahydrofolate. 5,10-Methylenetetrahydrofolate + NADP+ <=> 5,10-Methenyltetrahydrofolate + NADPH (R01220, EC 1.5.1.5). Catalysed by methylenetetrahydrofolate dehydrogenase (NADP+) / methenyltetrahydrofolate cyclohydrolase: folD.
- 5,10-Methylenetetrahydrofolate => 5-Methyltetrahydrofolate. 5-Methyltetrahydrofolate + NAD+ <=> 5,10-Methylenetetrahydrofolate + NADH + H+ (R07168, EC 1.5.1.54). Catalysed by methylenetetrahydrofolate reductase (NADH): metF (KW060_01290).
- 3-Oxopropanoate => Acetyl-CoA. 3-Oxopropanoate + CoA + NAD+ <=> Acetyl-CoA + CO2 + NADH + H+ (R00705, EC 1.2.1.18, 1.2.1.27). Catalysed by malonate-semialdehyde dehydrogenase (acetylating) / methylmalonate-semialdehyde dehydrogenase: KW060_00990.
- 3-Oxopropanoate => Acetyl-CoA. 3-Oxopropanoate + CoA + NADP+ <=> Acetyl-CoA + CO2 + NADPH + H+ (R00706, EC 1.2.1.18). Catalysed by malonate-semialdehyde dehydrogenase (acetylating) / methylmalonate-semialdehyde dehydrogenase: KW060_00990.
- Oxaloacetate => Phosphoenolpyruvate. ATP + Oxaloacetate <=> ADP + Phosphoenolpyruvate + CO2 (R00341, EC 4.1.1.49). Catalysed by phosphoenolpyruvate carboxykinase (ATP): KW060_10405.
- D-Ribose 5-phosphate <=> 5-Phospho-alpha-D-ribose 1-diphosphate. ATP + D-Ribose 5-phosphate <=> AMP + 5-Phospho-alpha-D-ribose 1-diphosphate (R01049, EC 2.7.6.1). Catalysed by ribose-phosphate pyrophosphokinase: KW060_06070.
- (Z)-But-2-ene-1,2,3-tricarboxylate <=> (2S,3R)-3-Hydroxybutane-1,2,3-tricarboxylate. (2S,3R)-3-Hydroxybutane-1,2,3-tricarboxylate <=> (Z)-But-2-ene-1,2,3-tricarboxylate + H2O (R04425, EC 4.2.1.99). Catalysed by aconitate hydratase A / 2-methylisocitrate dehydratase: acnA.
- Pyruvate => Acetyl-CoA. Pyruvate + CoA + NAD+ <=> Acetyl-CoA + CO2 + NADH + H+ (R00209, EC 1.2.1.104). Catalysed by pyruvate dehydrogenase E1 component subunit alpha: pdhA (KW060_06660); pyruvate dehydrogenase E1 component subunit beta: KW060_06665; pyruvate dehydrogenase E1 component: KW060_14090; dihydrolipoyl dehydrogenase: KW060_04760, lpdA; pyruvate dehydrogenase E2 component (dihydrolipoyllysine-residue acetyltransferase): KW060_06670.
- (S)-3-Hydroxybutanoyl-CoA <=> Acetoacetyl-CoA. (S)-3-Hydroxybutanoyl-CoA + NADP+ <=> Acetoacetyl-CoA + NADPH + H+ (R01976, EC 1.1.1.157). Catalysed by 3-hydroxybutyryl-CoA dehydrogenase: KW060_14370.
- 2-Oxoglutarate => Succinyl-CoA. 2-Oxoglutarate + CoA + NAD+ <=> Succinyl-CoA + CO2 + NADH + H+ (R08549, EC 1.2.1.105). Catalysed by 2-oxoglutarate dehydrogenase E1 component: KW060_14670; dihydrolipoyl dehydrogenase: KW060_04760, lpdA; 2-oxoglutarate dehydrogenase E2 component (dihydrolipoamide succinyltransferase): odhB.
- L-Serine => Ammonia + Pyruvate. L-Serine <=> Pyruvate + Ammonia (R00220, EC 4.3.1.17, 4.3.1.19). Catalysed by L-serine dehydratase: KW060_00680; threonine dehydratase: KW060_03700, KW060_03935, KW060_04830.
- Formate => CO2. Formate + NAD+ <=> H+ + CO2 + NADH (R00519, EC 1.17.1.9). Catalysed by formate dehydrogenase major subunit: fdhF (KW060_14825); formate dehydrogenase iron-sulfur subunit: KW060_14830; formate dehydrogenase subunit gamma: KW060_14835.
- Formaldehyde => Formate. S-Formylglutathione + H2O <=> Formate + Glutathione (R00527, EC 3.1.2.12). Catalysed by S-formylglutathione hydrolase: fghA (KW060_14840).
- Formaldehyde => Formate. S-(Hydroxymethyl)glutathione + NAD+ <=> S-Formylglutathione + NADH + H+ (R06983, EC 1.1.1.284). Catalysed by S-(hydroxymethyl)glutathione dehydrogenase / alcohol dehydrogenase: KW060_14845.

## Modules complete in this genome
- Serine biosynthesis, glycerate-3P => serine (M00020)
- Cysteine biosynthesis, serine => cysteine (M00021)
- Citrate cycle, first carbon oxidation, oxaloacetate => 2-oxoglutarate (M00010)
- Citrate cycle, second carbon oxidation, 2-oxoglutarate => oxaloacetate (M00011)
- Glycolysis, core module involving three-carbon compounds (M00002)
- PRPP biosynthesis, ribose-5P => PRPP (M00005)
- Pentose phosphate pathway, oxidative phase, glucose-6P => ribulose-5P (M00006)
- Pentose phosphate pathway, non-oxidative phase, fructose-6P => ribose-5P (M00007)
- Citrate cycle (TCA cycle, Krebs cycle) (M00009)
- Propanoyl-CoA metabolism, propanoyl-CoA => succinyl-CoA (M00741)
- Glycine cleavage system (M00621)
- Pyruvate oxidation, pyruvate => acetyl-CoA (M00307)
- CAM (Crassulacean acid metabolism), light (M00169)
